Generated by homology with MetaCyc database (JunGeng/Microbiota-D3): L-isoleucine biosynthesis II
Organism: Phocaeicola dorei DSM 17855
4 reactions and 4 genes.

1. (S)-2-aceto-2-hydroxybutanoate synthase;acetohydroxybutanoate synthase;pyruvate:2-oxobutanoate acetaldehydetransferase (decarboxylating), EC 2.2.1.6
   2-oxobutanoate + H+ + pyruvate -> (S)-2-aceto-2-hydroxybutanoate + CO2  (system)
   Genes: ilvB [WP_007837719.1]
   Rhea 27655; KEGG R08648

2. 2-aceto-2-hydroxy-butanoate:NADP+ oxidoreductase (isomerizing);2-aceto-2-hydroxy-butanoate isomeroreductase, EC 1.1.1.383
   (S)-2-aceto-2-hydroxybutanoate + NADH-P-OR-NOP + H+ -> (R)-2,3-dihydroxy-3-methylpentanoate + NAD(P)+  (system)
   Genes: ilvC [WP_007837725.1]

3. 2,3-dihydroxy-3-methylvalerate hydro-lyase;(R)-2,3-dihydroxy-3-methylpentanoate dehydratase;dihydroxy-acid dehydratase, EC 4.2.1.9
   (R)-2,3-dihydroxy-3-methylpentanoate -> (S)-3-methyl-2-oxopentanoate + H2O  (system)
   Genes: ilvD [WP_007842662.1]
   Rhea 27695; KEGG R05070

4. (R)-citramalate synthase, EC 2.3.1.182
   acetyl-CoA + pyruvate + H2O -> coenzyme A + (R)-citramalate + H+  (system)
   Genes: WP_085939206.1
   Rhea 19046; KEGG R07399